Path2Models BMID000000141693: Retinol metabolism
Organism: Bifidobacterium longum subsp. infantis (strain ATCC 15697 / DSM 20088 / JCM 1222 / NCTC 11817 / S12)
2 reactions and 1 gene.
The model assigns no subsystems; reactions are grouped by the KEGG pathway of their KEGG reaction, so a group may be only a fragment of its pathway. Arrows are two-way because the pipeline did not curate directions.

1. retinol:NAD+ oxidoreductase (MNXR4592_i), EC 1.1.1.1, 1.1.1.105
   H(+) + NADH(2-) + retinal ⇌ all-trans-retinol + NAD(+)  (intracellular)
   Genes: Blon_1915
   KEGG R02124

2. retinol: NADP+ oxidoreductase (MNXR4593_i), EC 1.1.1.-, 1.1.1.105, 1.1.1.300
   H(+) + retinal + NADPH ⇌ all-trans-retinol + NADP(+)  (intracellular)
   Genes: Blon_1915
   KEGG R08379